De Novo Triacylglycerol Biosynthesis TG(a-21:0/i-20:0/20:0) (SMP0038628, PW039532)

Organism: Homo sapiens
Category: Metabolic

Reactions
1. NADH + Dihydroxyacetone phosphate + Hydrogen Ion => NAD + Glycerol 3-phosphate; enzyme: Glycerol-3-phosphate dehydrogenase [NAD(+)], cytoplasmic (GPD1)
2. Anteisoheneicosanoyl-CoA + Glycerol 3-phosphate => Coenzyme A + LPA(a-21:0/0:0); enzyme: Glycerol-3-phosphate acyltransferase 1, mitochondrial (GPAM)
3. LPA(a-21:0/0:0) + Isoeicosanoyl-CoA => Coenzyme A + PA(a-21:0/i-20:0); enzyme: 1-acyl-sn-glycerol-3-phosphate acyltransferase alpha (AGPAT1)
4. Water + PA(a-21:0/i-20:0) => DG(a-21:0/i-20:0/0:0) + Phosphate; enzyme: Phosphatidate phosphatase LPIN1 (LPIN1)
5. Eicosanoyl-CoA + DG(a-21:0/i-20:0/0:0) => Coenzyme A + TG(a-21:0/i-20:0/20:0); enzyme: Diacylglycerol O-acyltransferase 1 (DGAT1)

Linked pathways
Glycolysis via Dihydroxyacetone phosphate

Proteins
Glycerol-3-phosphate acyltransferase 1, mitochondrial (GPAM, Q9HCL2); Glycerol-3-phosphate dehydrogenase [NAD(+)], cytoplasmic (GPD1, P21695); 1-acyl-sn-glycerol-3-phosphate acyltransferase alpha (AGPAT1, Q99943); Diacylglycerol O-acyltransferase 1 (DGAT1, O75907); Phosphatidate phosphatase LPIN1 (LPIN1, Q14693)

Metabolites
Anteisoheneicosanoyl-CoA; Coenzyme A; DG(a-21:0/i-20:0/0:0); Dihydroxyacetone phosphate; Eicosanoyl-CoA; Glycerol 3-phosphate; Hydrogen Ion; Isoeicosanoyl-CoA; LPA(a-21:0/0:0); NAD; NADH; PA(a-21:0/i-20:0); Phosphate; TG(a-21:0/i-20:0/20:0); Water

Description
A triglyceride (TG, triacylglycerol, TAG, or triacylglyceride) is an ester derived from glycerol and three fatty acids. Triglycerides are the main constituents of body fat in humans and other animals, as well as vegetable fat. They are also present in the blood to enable the bidirectional transference of adipose fat and blood glucose from the liver, and are a major component of human skin oils. (Wikipedia) De novo biosynthesis of triglycerides is also known as the phosphatidic acid pathway, and it is mainly associated with the liver and adipose tissue. All membrane-localized enzymes are coloured dark green in the image. First, dihydroxyacetone phosphate (or glycerone phosphate) from glycolysis is used by the cytosolic enzyme glycerol-3-phosphate dehydrogenase [NAD(+)] to synthesize sn-glycerol 3-phosphate. Second, the mitochondrial outer membrane enzyme glycerol-3-phosphate acyltransferase esterifies an acyl-group to the sn-1 position of sn-glycerol 3-phosphate to form 1-acyl-sn-glycerol 3-phosphate (lysophosphatidic acid or LPA). The next three steps are localized to the endoplasmic reticulum membrane. The enzyme 1-acyl-sn-glycerol-3-phosphate acyltransferase converts LPA into phosphatidic acid (1,2-diacyl-sn-glycerol 3-phosphate) by esterifying an acyl-group to the sn-2 position of the glycerol backbone. Next, magnesium-dependent phosphatidate phosphatase catalyzes the conversion of phosphatidic acid into diacylglycerol. Last, the enzyme diacylglycerol O-acyltransferase synthesizes triacylglycerol from diacylglycerol and a fatty acyl-CoA.

References
PMID 18238778, PMID 21873652, PMID 16214399, PMID 8944226, PMID 24549054, PMID 7772607, PMID 14702039, PMID 17974005